Methane metabolism - Enterobacter sp. T2
KEGG pathway enz00680
Organism: Enterobacter sp. T2 (Prokaryotes > Bacteria > Enterobacteria > Enterobacter)
Projected from a reference pathway through KEGG orthologs, so not all of it need apply to this organism.
Class: Metabolism > Energy metabolism

Methane is metabolized principally by methanotrophs and methanogens in the global carbon cycle. Methanotrophs consume methane as the only source of carbon, while methanogens produce methane as a metabolic byproduct. Methylotrophs, which are microorganisms that can obtain energy for growth by oxidizing one-carbon compounds, such as methanol and methane, are situated between methanotrophs and methanogens. Methanogens can obtain energy for growth by converting a limited number of substrates to methane under anaerobic conditions. Three types of methanogenic pathways are known: CO2 to methane, methanol to methane, and acetate to methane. Methanogens use 2-mercaptoethanesulfonate (CoM; coenzyme M) as the terminal methyl carrier in methanogenesis and have four enzymes for CoM biosynthesis. Coenzyme B-Coenzyme M heterodisulfide reductase (Hdr), requiring for the final reaction steps of methanogenic pathway, is divided into two types: cytoplasmic HdrABC in most methanogens and membrane-bound HdrED in Methanosarcina species. In methanotrophs and methyltrophs methane is oxidized to form formaldehyde, which is at the diverging point for further oxidation to CO2 for energy source and assimilation for biosynthesis. There are three pathways that convert formaldehyde to C2 or C3 compounds: serine pathway, ribulose monophosphate pathway, and xylulose monophosphate pathway. The first two pathways are found in prokaryotes and the third is found in yeast. As a special case of methylotrophs, various amines can be used as carbon sources in trimethylamine metabolism.

Serine biosynthesis, glycerate-3P => serine (module M00020, complete in this genome):
1) 3-Phospho-D-glycerate => 3-Phosphonooxypyruvate. 3-Phospho-D-glycerate + NAD+ <=> 3-Phosphonooxypyruvate + NADH + H+ (R01513, EC 1.1.1.95). Catalysed by D-3-phosphoglycerate dehydrogenase / 2-oxoglutarate reductase: serA (G0034_18760).
2) 3-Phosphonooxypyruvate => O-Phospho-L-serine. O-Phospho-L-serine + 2-Oxoglutarate <=> 3-Phosphonooxypyruvate + L-Glutamate (R04173, EC 2.6.1.52). Catalysed by phosphoserine aminotransferase: serC (G0034_07450).
3) O-Phospho-L-serine => L-Serine. O-Phospho-L-serine + H2O <=> L-Serine + Orthophosphate (R00582, EC 3.1.3.3). Catalysed by phosphoserine phosphatase: serB (G0034_03200).

Formaldehyde assimilation, xylulose monophosphate pathway (module M00344, partly present):
1) Formaldehyde => Glycerone. Reaction R01440. No gene is listed for this step.
2) Glycerone => Glycerone phosphate. Reaction R01011. No gene is listed for this step.
3) Glycerone phosphate <=> D-Fructose 1,6-bisphosphate. D-Fructose 1,6-bisphosphate <=> Glycerone phosphate + D-Glyceraldehyde 3-phosphate (R01068, EC 4.1.2.13). Catalysed by fructose-bisphosphate aldolase, class II: fbaA (G0034_18790); fructose-bisphosphate aldolase, class I: fbaB (G0034_15430).
4) D-Fructose 1,6-bisphosphate => D-Fructose 6-phosphate. D-Fructose 1,6-bisphosphate + H2O <=> D-Fructose 6-phosphate + Orthophosphate (R00762, EC 3.1.3.11). Catalysed by fructose-1,6-bisphosphatase II: glpX (G0034_22615); fructose-1,6-bisphosphatase I: fbp (G0034_02220).

Further reactions:
* Glycine => L-Serine. 5,10-Methylenetetrahydrofolate + Glycine + H2O <=> Tetrahydrofolate + L-Serine (R00945, EC 2.1.2.1). Catalysed by glycine hydroxymethyltransferase: G0034_17235.
* 2-Phospho-D-glycerate <=> Phosphoenolpyruvate. 2-Phospho-D-glycerate <=> Phosphoenolpyruvate + H2O (R00658, EC 4.2.1.11). Catalysed by enolase 1/2/3: eno (G0034_18250).
* Phosphoenolpyruvate => Oxaloacetate. Orthophosphate + Oxaloacetate <=> H2O + Phosphoenolpyruvate + CO2 (R00345, EC 4.1.1.31). Catalysed by phosphoenolpyruvate carboxylase: ppc (G0034_22515).
* Oxaloacetate => (S)-Malate. (S)-Malate + NAD+ <=> Oxaloacetate + NADH + H+ (R00342, EC 1.1.1.37). Catalysed by malate dehydrogenase: mdh (G0034_20510).
* Acetate <=> Acetyl phosphate. ATP + Acetate <=> ADP + Acetyl phosphate (R00315, EC 2.7.2.1). Catalysed by acetate kinase: ackA (G0034_16135).
* Acetyl phosphate <=> Acetyl-CoA. Acetyl-CoA + Orthophosphate <=> CoA + Acetyl phosphate (R00230, EC 2.3.1.8). Catalysed by phosphate acetyltransferase: pta (G0034_16140).
* Acetate <=> Acetyl-CoA. ATP + Acetate + CoA <=> AMP + Diphosphate + Acetyl-CoA (R00235, EC 6.2.1.1). Catalysed by acetyl-CoA synthetase: acs (G0034_01530).
* (2R)-3-Sulfolactate => 3-Sulfopyruvate. (2R)-3-Sulfolactate + NAD+ <=> 3-Sulfopyruvate + NADH + H+ (R07136, EC 1.1.1.37). Catalysed by malate dehydrogenase: mdh.
* D-Fructose 6-phosphate => D-Fructose 1,6-bisphosphate. ATP + D-Fructose 6-phosphate <=> ADP + D-Fructose 1,6-bisphosphate (R00756, EC 2.7.1.11). Catalysed by 6-phosphofructokinase 1: pfkA (G0034_22655); 6-phosphofructokinase 2: pfkB (G0034_08945).
* L-Serine => 5,10-Methylenetetrahydromethanopterin. L-Serine + 5,6,7,8-Tetrahydromethanopterin <=> 5,10-Methylenetetrahydromethanopterin + Glycine + H2O (R09099, EC 2.1.2.1). Catalysed by glycine hydroxymethyltransferase: G0034_17235.
* 2-Phospho-D-glycerate <=> 3-Phospho-D-glycerate (R01518, EC 5.4.2.11, 5.4.2.12). Catalysed by 2,3-bisphosphoglycerate-dependent phosphoglycerate mutase: gpmA (G0034_06535); 2,3-bisphosphoglycerate-independent phosphoglycerate mutase: gpmM (G0034_00595); 2,3-bisphosphoglycerate-dependent phosphoglycerate mutase: gpmB (G0034_03245).
* Formate => CO2. Formate + NAD+ <=> H+ + CO2 + NADH (R00519, EC 1.17.1.9). Catalysed by formate dehydrogenase major subunit: fdnG (G0034_22775); formate dehydrogenase iron-sulfur subunit: fdxH (G0034_22780); formate dehydrogenase subunit gamma: fdoI (G0034_22785).
* CO2 => Formate. CO2 + Hydrogen <=> Formate (R12754, EC 1.17.98.5). Catalysed by formate dehydrogenase (hydrogenase) / hydrogen-dependent carbon dioxide reductase: fdhF (G0034_01545), fdhF (G0034_09185).
* Pyruvate => Phosphoenolpyruvate. ATP + Pyruvate + H2O <=> AMP + Phosphoenolpyruvate + Orthophosphate (R00199, EC 2.7.9.2). Catalysed by pyruvate, water dikinase: ppsA (G0034_09105).
* Formaldehyde => Formate. Formaldehyde + NAD+ + H2O <=> Formate + NADH + H+ (R00604, EC 1.2.1.46). Catalysed by glutathione-independent formaldehyde dehydrogenase: G0034_19335.
* S-(Hydroxymethyl)glutathione => S-Formylglutathione. S-(Hydroxymethyl)glutathione + NAD+ <=> S-Formylglutathione + NADH + H+ (R06983, EC 1.1.1.284). Catalysed by S-(hydroxymethyl)glutathione dehydrogenase / alcohol dehydrogenase: G0034_19300, G0034_10900, G0034_12015.
* S-Formylglutathione => Formate. S-Formylglutathione + H2O <=> Formate + Glutathione (R00527, EC 3.1.2.12). Catalysed by S-formylglutathione hydrolase: fghA (G0034_15680), fghA (G0034_19310), fghA (G0034_12000).

Compounds on the reference map, across all species:
CO2; Pyruvate; Acetyl-CoA; Acetate; Oxaloacetate; Glycine; Glyoxylate; Formate; L-Serine; Formaldehyde; Phosphoenolpyruvate; L-Tyrosine; D-Fructose 6-phosphate; Tetrahydrofolate; Glycerone phosphate; D-Glyceraldehyde 3-phosphate; Methanol; 5,10-Methylenetetrahydrofolate; (S)-Malate; Hydroxypyruvate; Glycerone; 3-Phospho-D-glycerate; D-Ribulose 5-phosphate; Methylamine; Acetyl phosphate; D-Xylulose 5-phosphate; CO; D-Glycerate; 2-Oxoadipate; D-Fructose 1,6-bisphosphate; Tyramine; Dimethylamine; Trimethylamine; Sulfoacetaldehyde; 2-Phospho-D-glycerate; Methanofuran; Coenzyme F420; Formylmethanofuran; O-Phospho-L-serine; S-Formylglutathione; N-Methyl-L-glutamate; Reduced coenzyme F420; Trimethylamine N-oxide; 5,6,7,8-Tetrahydromethanopterin; 5-Formyl-5,6,7,8-tetrahydromethanopterin; Methane; 3-Phosphonooxypyruvate; Coenzyme M; 2-(Methylthio)ethanesulfonate; 5,10-Methenyltetrahydromethanopterin; L-Malyl-CoA; 5,10-Methylenetetrahydromethanopterin; 5-Methyl-5,6,7,8-tetrahydromethanopterin; Coenzyme B; 5-Amino-6-(1-D-ribitylamino)uracil; Coenzyme M 7-mercaptoheptanoylthreonine-phosphate heterodisulfide; 3-Sulfopyruvate; D-arabino-Hex-3-ulose 6-phosphate; (2R)-O-Phospho-3-sulfolactate; (2R)-3-Sulfolactate; S-(Hydroxymethyl)glutathione; (R)-(Homo)2-citrate; 2-Oxopimelate; 2-Oxosuberate; 7-Oxoheptanoic acid; 7-Mercaptoheptanoic acid; 7-Mercaptoheptanoylthreonine; (-)-threo-Iso(homo)2-citrate; (R)-(Homo)3-citrate; (-)-threo-Iso(homo)3-citrate; 5-Methyl-H4SPT; Tetrahydrosarcinapterin; Coenzyme F420-3; Coenzyme F420-1; Coenzyme F420-0; 7,8-Didemethyl-8-hydroxy-5-deazariboflavin; (2S)-Lactyl-2-diphospho-5'-guanosine; (2S)-2-Phospholactate; cis-(Homo)2-aconitate; cis-(Homo)3-aconitate; gamma-Glutamyltyramine; (5-Formylfuran-3-yl)methyl phosphate; [5-(Aminomethyl)furan-3-yl]methyl phosphate; [5-(Aminomethyl)furan-3-yl]methyl diphosphate; (4-{4-[2-(gamma-L-Glutamylamino)ethyl]phenoxymethyl}furan-2-yl)methanamine; 5-Amino-5-(4-hydroxybenzyl)-6-(D-ribitylimino)-5,6-dihydrouracil; Dehydro coenzyme F420-0; Enolpyruvoyl-2-diphospho-5'-guanosine

Modules complete in this genome:
* Serine biosynthesis, glycerate-3P => serine (M00020)

Related pathways:
* Glycolysis / Gluconeogenesis; Pentose phosphate pathway; Glycine, serine and threonine metabolism; Lysine biosynthesis; Glyoxylate and dicarboxylate metabolism; Other carbon fixation pathways; Riboflavin metabolism; Folate biosynthesis; Nitrogen metabolism; Sulfur metabolism
